Cardiolipin Biosynthesis CL(16:0/16:1(11Z)/16:1(9Z)/20:0) (SMP0011623, PW012481)

Organism: Saccharomyces cerevisiae
Category: Metabolite Pathway / Metabolic

Summary
The biosynthesis of cardiolipin (CL) begins in the endoplasmic reticulum. Glycerone phosphate interacts with an NADPH resulting in the release of NADP and glycerol 3-phosphate. Glycerol 3-phosphate reacts with glycerol-3-phosphate O-acyltransferase resulting in the release of 1-acyl-sn-glycerol 3-phosphate (lysophosphatidic acid or LysoPA). The resulting compound reacts with an acyl-CoA via lysophosphatidate acyltransferase, resulting in the release of a phosphatidic acid (PA or 1,2-diacyl-sn-glycerol 3-phosphate). Phosphatidic acid is transported to the mitochondrial outer membrane. Once in, it gets transported into the mitochondrial inner membrane. The phosphatidic acid reacts with cytidine triphosphate through a phosphatidate cytidyltransferase resulting in the release of a CDP-diacylglycerol (CDP-DG). The resulting compound reacts with a glycerol 3-phosphate through a CDP-diacylglycerol-glycerol-3-phosphate 3-phosphatidyltransferase resulting in the release of cytidine monophosphate and phosphatidylglycerophosphate (PGP). PGP reacts with phosphatidylglycerophosphatase GEP4 resulting in the release of phosphatidylglycerol (PG). PG reacts with a CDP-DG through a cardiolipin synthase resulting in the release of CL and cytidine monophosphate. Cardiolipin remodelling begins with the removal of an acyl chain to form 1-monolysocardiolipin (1-MLCL) via the lipase Cld1p. This is followed by the enzyme Taz1p transferring an acyl chain from a phospholipid (e.g. phosphatidylcholine) to reform cardiolipin.

Proteins
Glycerol-3-phosphate O-acyltransferase 2 (GPT2, P36148); Glycerol-3-phosphate O-acyltransferase 1 (SCT1, P32784); acyl-CoA:lyso-phospholipid acyltransferase (ALE1, Q08548); Probable 1-acyl-sn-glycerol-3-phosphate acyltransferase (SLC1, P33333); Lipase 4 (TGL4, P36165); Lysophosphatidic acid:oleoyl-CoA acyltransferase 1 (LOA1, Q06508); Lipase 5 (TGL5, Q12043); CDP-diacylglycerol--glycerol-3-phosphate 3-phosphatidyltransferase (PGS1, P25578); Phosphatidate cytidylyltransferase, mitochondrial (TAM41, P53230); Phosphatidylglycerophosphatase GEP4, mitochondrial (GEP4, P38812); Protein UPS1, mitochondrial (UPS1, Q05776); Mitochondrial distribution and morphology protein 34 (MDM34, P53083); Phosphatidate cytidylyltransferase (CDS1, P38221); Mitochondrial distribution and morphology protein 35 (MDM35, O60200); Maintenance of mitochondrial morphology protein 1 (MMM1, P41800); Mitochondrial distribution and morphology protein 10 (MDM10, P18409); Mitochondrial distribution and morphology protein 12 (MDM12, Q92328); Cardiolipin synthase (CMP-forming) (CRD1, Q07560); lipase Cldp1 (CENPK1137D_3078, N1P9W4); transacylase Taz1p (CENPK1137D_1833, N1NWI7)

Metabolites
(2E)-Hexadecenoyl-CoA; 1-MLCL(0:0/16:0/16:0/16:0); 1-palmitoylglycerol 3-phosphate; 2-MLCL(16:0/16:0/16:0/0:0); CDP-DG(16:0/16:1(11Z)); CDP-DG(16:1(9Z)/20:0); CL(16:0/16:1(11Z)/16:1(9Z)/20:0); Coenzyme A; Cytidine monophosphate; Cytidine triphosphate; Glycerol 3-phosphate; Glycerone phosphate; Hydrogen Ion; NADP; NADPH; PA(16:0/16:1(11Z)); PG(16:0/16:1(11Z)); PGP(16:0/16:1(11Z)); Palmityl-CoA; Phosphate; Pyrophosphate; Water

Reactions
1. Hydrogen Ion + Glycerone phosphate + NADPH => NADP + Glycerol 3-phosphate
2. (2E)-Hexadecenoyl-CoA + Glycerol 3-phosphate => Coenzyme A + 1-palmitoylglycerol 3-phosphate; enzyme: Glycerol-3-phosphate O-acyltransferase (GPT2, SCT1)
3. Palmityl-CoA + 1-palmitoylglycerol 3-phosphate => Coenzyme A + PA(16:0/16:1(11Z)); enzyme: oleoyl-CoA: lysophosphatidate acyltransferase (LOA1, ALE1, TGL4, SLC1, TGL5)
4. Transport: PA(16:0/16:1(11Z)) [Mitochondrial Outer Membrane] => PA(16:0/16:1(11Z)) [Inner Membrane]; transporter: Ups1/Mdm35p heterodimer (UPS1, MDM35)
5. Transport: PA(16:0/16:1(11Z)) [Endoplasmic Reticulum] => PA(16:0/16:1(11Z)) [Mitochondrial Outer Membrane]; transporter: ERMES COMPLEX (MMM1, MDM12, MDM10, MDM34)
6. Cytidine triphosphate + PA(16:0/16:1(11Z)) + Hydrogen Ion => CDP-DG(16:0/16:1(11Z)) + Pyrophosphate; enzyme: Phosphatidate cytidylyltransferase (CDS1, TAM41); EC 2.7.7.41
7. CDP-DG(16:0/16:1(11Z)) + Glycerol 3-phosphate => Cytidine monophosphate + Hydrogen Ion + PGP(16:0/16:1(11Z)); enzyme: CDP-diacylglycerol--glycerol-3-phosphate 3-phosphatidyltransferase (PGS1); EC 2.7.8.5
8. Water + PGP(16:0/16:1(11Z)) => PG(16:0/16:1(11Z)) + Phosphate; enzyme: Phosphatidylglycerophosphatase GEP4, mitochondrial (GEP4); EC 3.1.3.27
9. PG(16:0/16:1(11Z)) + CDP-DG(16:1(9Z)/20:0) => Cytidine monophosphate + Hydrogen Ion + CL(16:0/16:1(11Z)/16:1(9Z)/20:0); enzyme: Cardiolipin synthase (CMP-forming) (CRD1); EC 2.7.8.41
10. CL(16:0/16:1(11Z)/16:1(9Z)/20:0) => CL(16:0/16:1(11Z)/16:1(9Z)/20:0) (the change is not specified)
11. CL(16:0/16:1(11Z)/16:1(9Z)/20:0) => 1-MLCL(0:0/16:0/16:0/16:0); enzyme: lipase Cldp1 (CENPK1137D_3078)
12. 1-MLCL(0:0/16:0/16:0/16:0) => 2-MLCL(16:0/16:0/16:0/0:0)
13. 2-MLCL(16:0/16:0/16:0/0:0) => 2-MLCL(16:0/16:0/16:0/0:0) (the change is not specified)
14. 2-MLCL(16:0/16:0/16:0/0:0) => CL(16:0/16:1(11Z)/16:1(9Z)/20:0); enzyme: transacylase Taz1p (CENPK1137D_1833)

References
PMID 24184646, PMID 8196651, PMID 7961476, PMID 15210723, PMID 7476212, PMID 8789261, PMID 9169874, PMID 11544256, PMID 8196765, PMID 24374639, PMID 7608137, PMID 1332308, PMID 8972579